A KEGG organism pathway
Organism: Afipia carboxidovorans OM5 (Goettingen) (Prokaryotes > Bacteria > Alphaproteobacteria > Afipia)
Projected from a reference pathway through KEGG orthologs, so not all of it need apply to this organism.

[Reactions]
2-Oxo-2,3-dihydrofuran-5-acetate => 3-Oxoadipate. 2-Oxo-2,3-dihydrofuran-5-acetate + H2O <=> 3-Oxoadipate (R02991, EC 3.1.1.24). Catalysed by 3-oxoadipate enol-lactonase: OCA5_c25060.
Cyclohexane-1-carboxylate => trans-4-Hydroxycyclohexanecarboxylate. Cyclohexane-1-carboxylate + 2 Reduced ferredoxin + Oxygen + 2 H+ <=> trans-4-Hydroxycyclohexanecarboxylate + 2 Oxidized ferredoxin + H2O (R13327, EC 1.14.15.40). Catalysed by ferredoxin, 2Fe-2S: fdx (OCA5_c07320), OCA5_c26200.
Catechol => 2-Hydroxymuconate semialdehyde. Catechol + Oxygen <=> 2-Hydroxymuconate semialdehyde (R00816, EC 1.13.11.2). Catalysed by catechol 2,3-dioxygenase: OCA5_c33120.
2-Hydroxymuconate <=> gamma-Oxalocrotonate (R03966, EC 5.3.2.6). Catalysed by 4-oxalocrotonate tautomerase: OCA5_c08920.
3-Oxoadipyl-CoA => Succinyl-CoA + Acetyl-CoA. Succinyl-CoA + Acetyl-CoA <=> CoA + 3-Oxoadipyl-CoA (R00829, EC 2.3.1.16). Catalysed by acetyl-CoA acyltransferase: fadA1 (OCA5_c06900).
2-Carboxy-2,5-dihydro-5-oxofuran-2-acetate <=> 2-Oxo-2,3-dihydrofuran-5-acetate. 2-Carboxy-2,5-dihydro-5-oxofuran-2-acetate <=> 2-Oxo-2,3-dihydrofuran-5-acetate + CO2 (R03470, EC 4.1.1.44). Catalysed by 4-carboxymuconolactone decarboxylase: OCA5_c27490.
3-Hydroxypimeloyl-CoA => 3-Oxopimeloyl-CoA. 3-Hydroxypimeloyl-CoA + NAD+ <=> 3-Oxopimeloyl-CoA + NADH + H+ (R05305, EC 1.1.1.35). Catalysed by 3-hydroxyacyl-CoA dehydrogenase / enoyl-CoA hydratase / 3-hydroxybutyryl-CoA epimerase: fadJ (OCA5_c27450).
3-Oxopimeloyl-CoA => Glutaryl-CoA. 3-Oxopimeloyl-CoA + CoA <=> Glutaryl-CoA + Acetyl-CoA (R05586, EC 2.3.1.16). Catalysed by acetyl-CoA acyltransferase: fadA1.
Glutaryl-CoA => Crotonoyl-CoA. Glutaryl-CoA + Electron-transferring flavoprotein <=> Crotonoyl-CoA + Reduced electron-transferring flavoprotein + CO2 (R02488, EC 1.3.8.6). Catalysed by glutaryl-CoA dehydrogenase: gcdh (OCA5_c11630).
Crotonoyl-CoA => (S)-3-Hydroxybutanoyl-CoA. (S)-3-Hydroxybutanoyl-CoA <=> Crotonoyl-CoA + H2O (R03026, EC 4.2.1.17). Catalysed by 3-hydroxyacyl-CoA dehydrogenase / enoyl-CoA hydratase / 3-hydroxybutyryl-CoA epimerase: fadJ.
(S)-3-Hydroxybutanoyl-CoA => Acetoacetyl-CoA. (S)-3-Hydroxybutanoyl-CoA + NADP+ <=> Acetoacetyl-CoA + NADPH + H+ (R01976, EC 1.1.1.157). Catalysed by 3-hydroxybutyryl-CoA dehydrogenase: hbdA (OCA5_c31960).
Acetoacetyl-CoA => Acetyl-CoA. 2 Acetyl-CoA <=> CoA + Acetoacetyl-CoA (R00238, EC 2.3.1.16, 2.3.1.9). Catalysed by acetyl-CoA C-acetyltransferase: phbA (OCA5_c04030), fadA2 (OCA5_c27460), OCA5_c29670; acetyl-CoA acyltransferase: fadA1.
3-Sulfocatechol => 2-Hydroxymuconate. 3-Sulfocatechol + Oxygen + H2O <=> 2-Hydroxymuconate + Sulfite (R07795, EC 1.13.11.2). Catalysed by catechol 2,3-dioxygenase: OCA5_c33120.

Name of this pathway: Benzoate degradation - Afipia carboxidovorans OM5 (Goettingen)
KEGG pathway ocg00362
Class: Metabolism > Xenobiotics biodegradation and metabolism
